AGORA2 Staphylococcus epidermidis NIHLM018: Methane metabolism
Organism: Staphylococcus epidermidis NIHLM018
3 reactions and 3 genes.

reaction | equation | compartment | EC | gene rule | PMID
AB6P3HXLL: D-arabino-3-Hexulose 6-phosphate formaldehyde-lyase | formaldehyde + D-ribulose 5-phosphate(2-) ⇌ D-arabino-6-Phospho-hex-3-ulose | cytosol | 4.1.2.43 | HMPREF9979_RS02615 | -
6P3HXI: 6-phospho-3-hexuloisomerase | D-arabino-6-Phospho-hex-3-ulose ⇌ D-Fructose 6-phosphate | cytosol | 5.3.1.27 | HMPREF9979_RS02620 | -
MTHMOR: 5,10-Methylenetetrahydromethanopterin: NADP+ Oxidoreductase | 5,10-Methylenetetrahydromethanopterin + NADP+ ⇌ 5,10-Methenyl-5,6,7,8-tetrahydromethanopterin + NADPH | cytosol | - | WP_002438089.1 | -

Genes: HMPREF9979_RS02620, HMPREF9979_RS02615, WP_002438089.1